Glycerophospholipid metabolism in Oribacterium parvum ACB1
Subsystem of 796943.122 (emmamglass/ProbioticsAndWomensHealth), a genome-scale metabolic model of Oribacterium parvum ACB1. It holds 9 reactions and 10 genes.
The model file names no subsystems; reactions are grouped by the subsystem or pathway that their identifiers have in BiGG, VMH, KEGG or MetaCyc, so a group may be only a fragment of its pathway.
Identifiers like lua:D4A81_01305 are KEGG genes, often of other species, which seem to stand in for this genome's matching genes.

1. Phsophatidyl-L-serine carboxy-lyase, EC 4.1.1.65
   ps_BS + H+ <=> Phosphatidylethanolamine + CO2  (cytosol)
   Genes: lua:D4A81_01305 or lbj:LBJ_1632

2. 1.1.1.8-RXN, EC 1.1.1.94
   NAD + Glycerol-3-phosphate <=> NADH + H+ + Glycerone-phosphate  (cytosol)
   Genes: cso:CLS_26620

3. Glycerol-3-Phosphate Dehydrogenase (Nad(P)+)-(Nadp), EC 1.1.1.94
   NADP + Glycerol-3-phosphate <=> NADPH + H+ + Glycerone-phosphate  (cytosol)
   Genes: cso:CLS_26620

4. CTP:phosphatidate cytidyltransferase, EC 2.7.7.41
   CTP + 1,2-diacyl-sn-glycerol 3-phosphate <=> PPi + CDP-diacylglycerol  (cytosol)
   Genes: pxv:FXF36_11860

5. CDPdiacylglycerol:sn-glycerol-3-phosphate 3-phosphatidyltransferase, EC 2.7.8.5
   Glycerol-3-phosphate + CDP-diacylglycerol <=> Phosphatidylglycerophosphate + CMP + H+  (cytosol)
   Genes: cso:CLS_26830 or hru:Halru_2656

6. cardiolipin synthase, EC 2.7.8.-
   2 Phosphatidylglycerol <=> Glycerol + Cardiolipin  (cytosol)
   Genes: anr:Ana3638_18280 or rho:RHOM_11560

7. CDP-2,3-di-O-geranylgeranyl-sn-glycerol synthase, EC 2.7.7.67
   2,3-Bis-O-(geranylgeranyl)glycerol 1-phosphate + CTP <=> CDP-2,3-bis-O-(geranylgeranyl)-sn-glycerol + PPi  (cytosol)
   Genes: lua:D4A81_01295

8. Cholinephosphate Cytidylyltransferase, EC 2.7.7.15
   Phosphocholine + CTP <=> CDPcholine + PPi  (cytosol)
   Genes: msi:Msm_1514

9. CTP:sn-glycerol-3-phosphate cytidylyltransferase, EC 2.7.7.39
   CTP + Glycerol-3-phosphate <=> CDPglycerol + PPi  (cytosol)

Genes: cso:CLS_26830, hru:Halru_2656, lua:D4A81_01305, lbj:LBJ_1632, cso:CLS_26620, pxv:FXF36_11860, anr:Ana3638_18280, rho:RHOM_11560, lua:D4A81_01295, msi:Msm_1514